Path2Models BMID000000141399: Fructose and mannose metabolism
Organism: Dechloromonas aromatica (strain RCB)
13 reactions and 18 genes.
The model assigns no subsystems; reactions are grouped by the KEGG pathway of their KEGG reaction, so a group may be only a fragment of its pathway. Arrows are two-way because the pipeline did not curate directions.

- D-fructofuranose 1,6-bisphosphate(4-) <=> D-glyceraldehyde 3-phosphate + glycerone phosphate in the intracellular. D-fructose-1,6-bisphosphate D-glyceraldehyde-3-phosphate-lyase (glycerone-phosphate-forming) (EC 4.1.2.13), encoded by Daro_3596 or Daro_3624 or MetaCyc_GI5B_3672_MONOMER or MetaCyc_GI5B_3700_MONOMER.
- glycerone phosphate <=> D-glyceraldehyde 3-phosphate in the intracellular. D-glyceraldehyde-3-phosphate aldose-ketose-isomerase (EC 5.3.1.1), encoded by Daro_0947 or MetaCyc_GI5B_981_MONOMER.
- D-glyceraldehyde + glycerone phosphate <=> D-fructofuranose 1-phosphate(2-) in the intracellular. D-Fructose 1-phosphate D-glyceraldehyde-3-phosphate-lyase (EC 4.1.2.13), encoded by Daro_3596 or Daro_3624 or MetaCyc_GI5B_3672_MONOMER or MetaCyc_GI5B_3700_MONOMER.
- (S)-lactaldehyde + glycerone phosphate <=> L-fuculose 1-phosphate(2-) in the intracellular. L-Fuculose-1-phosphate lactaldehyde-lyase (EC 4.1.2.17), encoded by Daro_3336.
- H(+) + D-fructofuranose 1,6-bisphosphate(4-) + ADP <=> ATP + beta-D-fructofuranose 6-phosphate(2-) in the intracellular. ATP:D-fructose-6-phosphate 1-phosphotransferase (EC 2.7.1.11), encoded by Daro_3204 or Daro_3589 or Daro_3628 or MetaCyc_GI5B_3277_MONOMER.
- H2O + D-fructofuranose 1,6-bisphosphate(4-) <=> beta-D-fructofuranose 6-phosphate(2-) + phosphate in the intracellular. D-Fructose-1,6-bisphosphate 1-phosphohydrolase (EC 3.1.3.11), encoded by Daro_3589 or Daro_3628 or Daro_3204 or MetaCyc_GI5B_3665_MONOMER or MetaCyc_GI5B_3704_MONOMER.
- beta-D-fructofuranose 6-phosphate(2-) <=> D-mannopyranose 6-phosphate(2-) in the intracellular. D-mannose-6-phosphate aldose-ketose-isomerase (EC 5.3.1.8), encoded by Daro_2389 or MetaCyc_GI5B_2452_MONOMER.
- alpha-D-mannose 1-phosphate(2-) <=> D-mannopyranose 6-phosphate(2-) in the intracellular. D-mannose 6-phosphate 1,6-phosphomutase (EC 5.4.2.8), encoded by Daro_3299 or MetaCyc_GI5B_3374_MONOMER.
- H(+) + D-fructofuranose 1,6-bisphosphate(4-) + phosphate <=> diphosphate(3-) + beta-D-fructofuranose 6-phosphate(2-) in the intracellular. diphosphate:D-fructose-6-phosphate 1-phosphotransferase (EC 2.7.1.90), encoded by Daro_3204 or Daro_3589 or Daro_3628 or MetaCyc_GI5B_3277_MONOMER.
- H(+) + GTP + alpha-D-mannose 1-phosphate(2-) <=> diphosphate(3-) + GDP-alpha-D-mannose in the intracellular. GTP:alpha-D-mannose-1-phosphate guanylyltransferase (EC 2.7.7.13), encoded by Daro_2389 or MetaCyc_GI5B_2452_MONOMER.
- H(+) + GDP-alpha-D-mannose + phosphate <=> H(+) + GDP(2-) + alpha-D-mannose 1-phosphate(2-) in the intracellular. GDP:D-mannose-1-phosphate guanylyltransferase (EC 2.7.7.22), encoded by Daro_2389 or MetaCyc_GI5B_2452_MONOMER.
- H2O + 2 NAD(+) + GDP-alpha-D-mannose <=> 3 H(+) + 2 NADH(2-) + GDP-D-mannuronate in the intracellular. GDP-D-mannose:NAD+ 6-oxidoreductase (EC 1.1.1.132), encoded by MetaCyc_GI5B_2024_MONOMER.
- L-rhamnofuranose <=> L-rhamnopyranose in the intracellular. R02438, no gene assigned.

Genes: Daro_3596, Daro_3624, MetaCyc_GI5B_3672_MONOMER, MetaCyc_GI5B_3700_MONOMER, Daro_0947, MetaCyc_GI5B_981_MONOMER, Daro_3204, Daro_3589, Daro_3628, MetaCyc_GI5B_3277_MONOMER, MetaCyc_GI5B_3665_MONOMER, MetaCyc_GI5B_3704_MONOMER, Daro_2389, MetaCyc_GI5B_2452_MONOMER, Daro_3299, MetaCyc_GI5B_3374_MONOMER, Daro_3336, MetaCyc_GI5B_2024_MONOMER